AGORA2 Salmonella enterica subsp enterica serovar Enteritidis str 78 1757: Vitamin B6 metabolism
Organism: Salmonella enterica subsp enterica serovar Enteritidis str 78 1757
13 reactions and 13 genes.

1. pyridoxine 5-phosphate synthase (PDX5PSYN), EC 2.6.99.2
   3-Amino-2-oxopropyl phosphate + 1-deoxy-D-xylulose 5-phosphate => 2 H2O + H+ + Pyridoxine 5-phosphate + phosphate  (cytosol)
   Genes: 926036.3.4213.peg
   MetaNetX MNXR8716

2. Pyridoxine 5-Phosphate Oxidase (PDX5PO), EC 1.4.3.5
   O2 + Pyridoxine 5-phosphate => Hydrogen peroxide + Pyridoxal 5-phosphate  (cytosol)
   Genes: 926036.3.2674.peg
   MetaNetX MNXR4138

3. Pyridoxal 5-Phosphate Phosphatase (PYDXPP), EC 3.1.3.74
   H2O + Pyridoxal 5-phosphate => phosphate + Pyridoxal  (cytosol)
   Genes: 926036.3.1739_16.peg or 926036.3.297_16.peg
   Rhea 20536; KEGG R00173; MetaNetX MNXR103368

4. Pyridoxal Kinase (PYDXK), EC 2.7.1.35
   ATP + Pyridoxal => ADP + H+ + Pyridoxal 5-phosphate  (cytosol)
   Genes: 926036.3.2672_11.peg or 926036.3.4054_11.peg
   Rhea 10227; KEGG R00174; MetaNetX MNXR103361

5. pyridoxine 5-phosphate oxidase (anaerboic (PDX5PO2), EC 1.4.3.5
   NAD+ + Pyridoxine 5-phosphate => H+ + NADH + Pyridoxal 5-phosphate  (cytosol)

6. Erythronate 4-phosphate (4per) dehydrogenase (PERD), EC 1.1.1.290
   4-Phospho-D-erythronate + NAD+ <=> H+ + NADH + 2-Oxo-3-hydroxy-4-phosphobutanoate  (cytosol)
   Genes: 926036.3.376_3.peg
   MetaNetX MNXR4160

7. O-Phospho-4-hydroxy-L-threonine:2-oxoglutarate aminotransferase (OHPBAT), EC 2.6.1.52
   L-glutamate + 2-Oxo-3-hydroxy-4-phosphobutanoate <=> 2-Oxoglutarate + O-Phospho-4-hydroxy-L-threonine  (cytosol)
   Genes: 926036.3.1903.peg
   MetaNetX MNXR32039

8. 4-Hydroxy-L-threonine synthase (4HTHRS), EC 4.2.3.1
   H2O + O-Phospho-4-hydroxy-L-threonine => 4-Hydroxy-L-threonine + phosphate  (cytosol)
   Genes: SEEE1757_RS26775
   MetaNetX MNXR239

9. NAD-dependent threonine 4-phosphate dehydrogenase (PHTHRDH), EC 1.1.1.262
   NAD+ + O-Phospho-4-hydroxy-L-threonine <=> 2-Amino-3-oxo-4-phosphonooxybutyrate + H+ + NADH  (cytosol)
   Genes: 926036.3.3572_6.peg
   MetaNetX MNXR85368

10. Pyridoxine biosynthesis glutamine amidotransferase (PLPS), EC 2.4.2.-
   Glyceraldehyde 3-phosphate + L-glutamine + D-ribulose 5-phosphate(2-) => L-glutamate + 3 H2O + H+ + phosphate + Pyridoxal 5-phosphate  (cytosol)
   MetaNetX MNXR79873

11. Pyridoxamine Kinase (PYDAMK), EC 2.7.1.35
   ATP + Pyridoxamine => ADP + H+ + Pyridoxamine 5-phosphate  (cytosol)
   Genes: SEEE1757_RS36295 or SEEE1757_RS42790
   Rhea 25107; KEGG R02493; MetaNetX MNXR103357

12. Pyridoxamine 5-Phosphate Oxidase (PYAM5POr), EC 1.4.3.5
   H2O + O2 + Pyridoxamine 5-phosphate => Hydrogen peroxide + Ammonium + Pyridoxal 5-phosphate  (cytosol)
   Genes: SEEE1757_RS36305
   MetaNetX MNXR84084

13. Pyridoxine Kinase (PYDXNK), EC 2.7.1.35
   ATP + Pyridoxine => ADP + H+ + Pyridoxine 5-phosphate  (cytosol)
   Genes: SEEE1757_RS36295 or SEEE1757_RS42790
   Rhea 25111; KEGG R01909; MetaNetX MNXR103362